AGORA2 Staphylococcus aureus subsp aureus DSM 20231: Ubiquinone and other terpenoid-quinone biosynthesis
Organism: Staphylococcus aureus subsp aureus DSM 20231
24 reactions and 11 genes.

reaction | equation | compartment | EC | gene rule | PMID
Hydroxybenzoate octaprenyltransferase | 4-hydroxybenzoate + all-trans-Octaprenyl diphosphate -> 3-Octaprenyl-4-hydroxybenzoate + Diphosphate | cytosol | 2.5.1.39 | - | -
Octaprenyl-hydroxybenzoate decarboxylase | 3-Octaprenyl-4-hydroxybenzoate + H+ -> 2-Octaprenylphenol + CO2 | cytosol | 4.1.1.- | - | -
2-Octaprenylphenol hydroxylase (anaerobic) | 2-Octaprenylphenol + 2 ATP + 3 H2O + NAD+ -> 2-Octaprenyl-6-hydroxyphenol + 2 ADP + 3 H+ + NADH + 2 phosphate | cytosol | - | - | -
2-octaprenyl-6-hydroxyphenol methylase | 2-Octaprenyl-6-hydroxyphenol + S-Adenosyl-L-methionine -> 2-Octaprenyl-6-methoxyphenol + S-Adenosyl-L-homocysteine + H+ | cytosol | 2.1.1.222, 2.1.1.64 | - | -
2-octaprenyl-6-methoxyphenol hydroxylase (anaerobic) | 2-Octaprenyl-6-methoxyphenol + 2 ATP + 3 H2O + NAD+ -> 2-Octaprenyl-6-methoxy-1,4-benzoquinol + 2 ADP + 3 H+ + NADH + 2 phosphate | cytosol | 1.14.13.- | - | -
2-Octaprenyl-6-methoxy-benzoquinol methylase | 2-Octaprenyl-6-methoxy-1,4-benzoquinol + S-Adenosyl-L-methionine -> 2-Octaprenyl-3-methyl-6-methoxy- 1,4-benzoquinol + S-Adenosyl-L-homocysteine + H+ | cytosol | 2.1.1.201 | - | -
2-Octaprenyl-3-methyl-6-methoxy-1,4-benzoquinol hydroxylase (anaerobic) | 2-Octaprenyl-3-methyl-6-methoxy- 1,4-benzoquinol + 2 ATP + 3 H2O + NAD+ -> 2-Octaprenyl-3-methyl-5-hydroxy-6-methoxy-1,4-benzoquinol + 2 ADP + 3 H+ + NADH + 2 phosphate | cytosol | 1.14.13.- | - | -
3-Dimethylubiquinonol 3-methyltransferase | 2-Octaprenyl-3-methyl-5-hydroxy-6-methoxy-1,4-benzoquinol + S-Adenosyl-L-methionine -> S-Adenosyl-L-homocysteine + H+ + Ubiquinol-8 | cytosol | 2.1.1.64 | - | -
S-adenosylmethione,2-demthylmenaquinone methyltransferase (menaquinone 7) | S-Adenosyl-L-homocysteine + Menaquinol 7 + NADP+ -> 2-Demethylmenaquinone 7 + S-Adenosyl-L-methionine + NADPH | cytosol | - | - | -
1,4-dihydroxy-2-naphthoate polyprenyltransferase | 2-Demethylmenaquinone 7 + CO2 + NADH + Diphosphate -> 1,4-Dihydroxy-2-naphthoate + all-trans-Heptaprenyl diphosphate + NAD+ | cytosol | 2.5.1.74 | - | -
1,4-dihydroxy-2-naphthoate octaprenyltransferase | 1,4-Dihydroxy-2-naphthoate + all-trans-Octaprenyl diphosphate -> 2-Demethylmenaquinone 8 + CO2 + H+ + Diphosphate | cytosol | - | 1241616.3.502.peg | -
S-adenosylmethione:2-demthylmenaquinone methyltransferase (menaquinone 8) | 2-Demethylmenaquinone 8 + S-Adenosyl-L-methionine <-> S-Adenosyl-L-homocysteine + H+ + Menaquinone 8 | cytosol | - | 1241616.3.934.peg or 1241616.3.2290.peg | -
1,4-dihydroxy-2-naphthoate octaprenyltransferase | 1,4-Dihydroxy-2-naphthoate + H+ + all-trans-Octaprenyl diphosphate -> 2-Demethylmenaquinol 8 + CO2 + Diphosphate | cytosol | 2.5.1.74 | - | -
S-adenosylmethione:2-demthylmenaquinole methyltransferase (menaquinone 8) | 2-Demethylmenaquinol 8 + S-Adenosyl-L-methionine -> S-Adenosyl-L-homocysteine + H+ + Menaquinol 8 | cytosol | 2.1.1.163 | - | -
2 succinyl 6 hydroxy 2 4 cyclohexadiene 1 carboxylate synthase | 2-Oxoglutarate + H+ + Isochorismate <-> 2-Succinyl-6-hydroxy-2,4-cyclohexadiene-1-carboxylate + CO2 + Pyruvate | cytosol | 4.2.99.20, 2.2.1.9 | - | -
O-succinylbenzoate-CoA synthase | 2-Succinyl-6-hydroxy-2,4-cyclohexadiene-1-carboxylate -> H2O + o-Succinylbenzoate | cytosol | 4.2.1.- | 1241616.3.1246.peg | -
o-succinylbenzoate-CoA ligase | ATP + CoA + o-Succinylbenzoate -> AMP + Diphosphate + O-Succinylbenzoyl-CoA | cytosol | 6.2.1.26 | 1241616.3.1247.peg | -
1,4-dihydroxy-2-naphthoyl-CoA synthase | H+ + O-Succinylbenzoyl-CoA -> 1,4-Dihydroxy-2-naphthoyl-CoA + H2O | cytosol | - | AA076_RS05140 | -
1,4-dihydroxy-2-naphthoyl-CoA hydrolase | 1,4-Dihydroxy-2-naphthoyl-CoA + H2O -> CoA + 1,4-Dihydroxy-2-naphthoate + H+ | cytosol | - | 1241616.3.406.peg | -
naphthoate synthase | O-Succinylbenzoyl-CoA -> CoA + 1,4-Dihydroxy-2-naphthoate | cytosol | 4.1.3.36 | 1241616.3.506.peg | -
4-hydroxybenzoate:pyruvate ligase, reversible | 4-hydroxybenzoate + Pyruvate <-> chorismate | cytosol | - | - | -
isochorismate synthase | chorismate <-> Isochorismate | cytosol | 5.4.99.6 | 1241616.3.503.peg | -
2-succinyl-5-enolpyruvyl-6-hydroxy-3-cyclohexene-1-carboxylic-acid synthase | 2-Oxoglutarate + H+ + Isochorismate -> 2-Succinyl-5-enolpyruvyl-6-hydroxy-3-cyclohexene-1-carboxylate + CO2 | cytosol | 2.2.1.9 | 1241616.3.504.peg | -
2-succinyl-6-hydroxy-2,4-cyclohexadiene-1-carboxylate synthase | 2-Succinyl-5-enolpyruvyl-6-hydroxy-3-cyclohexene-1-carboxylate -> 2-Succinyl-6-hydroxy-2,4-cyclohexadiene-1-carboxylate + Pyruvate | cytosol | 4.2.99.20 | 1241616.3.505.peg | -

Genes: 1241616.3.934.peg, 1241616.3.2290.peg, 1241616.3.502.peg, AA076_RS05140, 1241616.3.503.peg, 1241616.3.406.peg, 1241616.3.506.peg, 1241616.3.504.peg, 1241616.3.505.peg, 1241616.3.1247.peg, 1241616.3.1246.peg